Glucosinolate biosynthesis in Sinorhizobium meliloti 2011
Subsystem of Path2Models BMID000000142806, a genome-scale metabolic model of Sinorhizobium meliloti 2011. It holds 3 reactions and 2 genes.
The model assigns no subsystems; reactions are grouped by the KEGG pathway of their KEGG reaction, so a group may be only a fragment of its pathway. Arrows are two-way because the pipeline did not curate directions.

1. L-Valine:2-oxoglutarate aminotransferase (MNXR32586_i), EC 2.6.1.42, 2.6.1.6
   3-methyl-2-oxobutanoate + L-glutamate <-> L-valine zwitterion + 2-oxoglutarate  (intracellular)
   Genes: SM2011_c00042 or SM2011_c02896
   KEGG R01214

2. L-Isoleucine:2-oxoglutarate aminotransferase (MNXR31743_i), EC 2.6.1.42, 2.6.1.67
   2-oxoglutarate + L-isoleucine zwitterion <-> (S)-3-methyl-2-oxovalerate + L-glutamate  (intracellular)
   Genes: SM2011_c00042 or SM2011_c02896
   KEGG R02199

3. L-Leucine:2-oxoglutarate aminotransferase (MNXR31792_i), EC 2.6.1.42, 2.6.1.6, 2.6.1.67
   4-methyl-2-oxopentanoate + L-glutamate <-> L-leucine zwitterion + 2-oxoglutarate  (intracellular)
   Genes: SM2011_c00042 or SM2011_c02896
   KEGG R01090